One subsystem of v4.1.2 (Halion1/dFBA-Y.lipo), a genome-scale metabolic model of Yarrowia lipolytica: 401 reactions and 246 genes (part 4 of 4).

- methanethiol + O-acetyl-L-homoserine → acetate + H+ + L-methionine in the cytoplasm. O-acetylhomoserine (thiol)-lyase (EC 2.5.1.47, 2.5.1.49), encoded by YALI0D25168g. PMID 15042590. KEGG R00651. Reaction included due to orthology and bidirectional BLAST with S. cerevisiae gene, added by getModelFromHomology
- hydrogen sulfide + O-acetyl-L-homoserine → acetate + H+ + L-homocysteine in the cytoplasm. O-acetylhomoserine (thiol)-lyase (EC 2.5.1.47, 2.5.1.49), encoded by YALI0D25168g. PMID 15042590. KEGG R01287. Reaction included due to orthology and bidirectional BLAST with S. cerevisiae gene, added by getModelFromHomology
- 2 5-aminolevulinate → H+ + 2 H2O + porphobilinogen in the cytoplasm. porphobilinogen synthase (EC 4.2.1.24), encoded by YALI0F20790g. KEGG R00036. Reaction included due to orthology and bidirectional BLAST with S. cerevisiae gene, added by getModelFromHomology
- H2O + 4 porphobilinogen → 4 ammonium + preuroporphyrinogen in the cytoplasm. hydroxymethylbilane synthase (EC 2.5.1.61), encoded by YALI0F26609g. Reaction included due to orthology and bidirectional BLAST with S. cerevisiae gene, added by getModelFromHomology
- preuroporphyrinogen → H2O + uroporphyrinogen III in the cytoplasm. uroporphyrinogen-III synthase (EC 4.2.1.75), encoded by YALI0F09449g. KEGG R03165. Reaction included due to orthology with S. cerevisiae gene, added by getModelFromHomology
- 4 H+ + uroporphyrinogen III → 4 CO2 + coproporphyrinogen III in the cytoplasm. uroporphyrinogen decarboxylase (uroporphyrinogen III) (EC 4.1.1.37), encoded by YALI0C01716g. KEGG R03197. Reaction included due to orthology and bidirectional BLAST with S. cerevisiae gene, added by getModelFromHomology
- coproporphyrinogen III + 2 H+ + oxygen → 2 CO2 + 2 H2O + protoporphyrinogen in the cytoplasm. coproporphyrinogen oxidase (O2 required) (EC 1.3.3.3), encoded by YALI0E29975g. KEGG R03220. Reaction included due to orthology and bidirectional BLAST with S. cerevisiae gene, added by getModelFromHomology
- FAD + L-proline → 1-pyrroline-5-carboxylate + FADH2 in the mitochondrion. proline oxidase (NAD) (EC 1.5.5.2), encoded by YALI0B09625g. Reaction included due to orthology with S. cerevisiae gene, added by getModelFromHomology
- 3 oxygen + 2 protoporphyrinogen → 6 H2O + 2 protoporphyrin in the mitochondrion. protoporphyrinogen oxidase (EC 1.3.3.4), encoded by YALI0D23331g. KEGG R03222. Reaction included due to orthology with S. cerevisiae gene, added by getModelFromHomology
- iron + protoporphyrin → ferroheme b + 2 H+ in the mitochondrion. ferrochelatase (EC 4.99.1.1), encoded by YALI0F19470g. KEGG R00310. Reaction included due to orthology and bidirectional BLAST with S. cerevisiae gene, added by getModelFromHomology
- farnesyl diphosphate + ferroheme b + H2O → diphosphate + heme o in the mitochondrion. Heme O synthase (EC 2.5.1.-), encoded by YALI0F23727g. PMID 11788607. KEGG R07411. Reaction included due to orthology and bidirectional BLAST with S. cerevisiae gene, added by getModelFromHomology
- nicotinamide ribose + phosphate → alpha-D-ribose 1-phosphate + H+ + nicotinamide in the cytoplasm. purine-nucleoside phosphorylase (EC 2.4.2.1, 2.4.2.28, 3.2.2.3), encoded by YALI0F03597g and YALI0B13420g and YALI0F30129g. PMID 17482543. Reaction included due to orthology and bidirectional BLAST with S. cerevisiae gene, added by getModelFromHomology
- guanosine + phosphate ⇌ alpha-D-ribose 1-phosphate + guanine in the cytoplasm. guanosine phosphorylase (EC 2.4.2.1), encoded by YALI0F30129g. PMID 23670538. Reaction included due to orthology and bidirectional BLAST with S. cerevisiae gene, added by getModelFromHomology
- inosine + phosphate ⇌ alpha-D-ribose 1-phosphate + hypoxanthine in the cytoplasm. inosine phosphorylase (EC 2.4.2.1), encoded by YALI0F30129g. PMID 23670538. Reaction included due to orthology and bidirectional BLAST with S. cerevisiae gene, added by getModelFromHomology
- guanosine + phosphate ⇌ alpha-D-ribose 1-phosphate + guanine in the mitochondrion. guanosine phosphorylase (EC 2.4.2.1), encoded by YALI0F30129g. PMID 23670538. Reaction included due to orthology and bidirectional BLAST with S. cerevisiae gene, added by getModelFromHomology
- 1-pyrroline-5-carboxylate + 2 H+ + NADPH → L-proline + NADP(+) in the cytoplasm. pyrroline-5-carboxylate reductase (EC 1.5.1.2), encoded by YALI0B14399g. Reaction included due to orthology with S. cerevisiae gene, added by getModelFromHomology
- ATP + riboflavin → ADP + FMN + H+ in the mitochondrion. riboflavin kinase (EC 2.7.1.26), encoded by YALI0B01826g. KEGG R00549. Reaction included due to orthology with S. cerevisiae gene, added by getModelFromHomology
- 3-hexaprenyl-4,5-dihydroxybenzoic acid + S-adenosyl-L-methionine → 3-hexaprenyl-4-hydroxy-5-methoxybenzoic acid + H+ + S-adenosyl-L-homocysteine in the mitochondrion. S-adenosyl-L-methionine:3-hexaprenyl-4,5-dihydroxylate O-methyltransferase (EC 1.14.13.-, 2.1.1.114, 2.1.1.201, 2.1.1.64, 2.7.-.-), encoded by YALI0F27247g and YALI0B15664g and YALI0A09042g and YALI0F27313g and YALI0C18205g and YALI0B15884g and YALI0E15224g. PMID 15792955. KEGG R04711. Reaction included due to orthology and bidirectional BLAST with S. cerevisiae gene, added by getModelFromHomology, manual curated grRules
- H+ + NADH + oxygen + squalene → (S)-2,3-epoxysqualene + H2O + NAD in the endoplasmic reticulum. squalene epoxidase (NAD) (EC 1.14.14.17), encoded by YALI0E15730g. PMID 10622712. Reaction included due to orthology and bidirectional BLAST with S. cerevisiae gene, added by getModelFromHomology
- H+ + NADPH + oxygen + squalene → (S)-2,3-epoxysqualene + H2O + NADP(+) in the endoplasmic reticulum. squalene epoxidase (NADP) (EC 1.14.14.17), encoded by YALI0E15730g. PMID 10622712. KEGG R02874. Reaction included due to orthology and bidirectional BLAST with S. cerevisiae gene, added by getModelFromHomology
- 5,10-methenyl-THF + H2O → 5-formyltetrahydrofolic acid + H+ in the mitochondrion. tetrahydrofolate aminomethyltransferase (EC 1.4.4.2, 1.8.1.4, 2.1.2.10), encoded by YALI0E00242g and YALI0F02849g and YALI0D20768g and YALI0A09856g. Reaction included due to orthology and bidirectional BLAST with S. cerevisiae gene, added by getModelFromHomology, manual curated grRules
- isopentenyl diphosphate + pentaprenyl diphosphate → diphosphate + hexaprenyl diphosphate in the mitochondrion. trans-pentaprenyltranstransferase (EC 2.5.1.-), encoded by YALI0C18755g. PMID 2198286. KEGG R05613. Reaction included due to orthology and bidirectional BLAST with S. cerevisiae gene, added by getModelFromHomology
- 4-hydroxybenzoate + hexaprenyl diphosphate → 3-hexaprenyl-4-hydroxybenzoic acid + diphosphate in the mitochondrion. hydroxybenzoate octaprenyltransferase (EC 2.5.1.39), encoded by YALI0F05610g. KEGG R05616. Reaction included due to orthology and bidirectional BLAST with S. cerevisiae gene, added by getModelFromHomology
- UDP-D-glucose ⇌ UDP-D-galactose in the cytoplasm. UDPglucose 4-epimerase (EC 5.1.3.2, 5.1.3.3), encoded by YALI0E26829g. Reaction included due to orthology and bidirectional BLAST with S. cerevisiae gene, added by getModelFromHomology
- lauroyl-CoA + malonyl-CoA + H+ → CO2 + CoA + 3-oxotetradecanoyl-CoA in the endoplasmic reticulum membrane. elongase I (3-oxotetradecanoyl-CoA) (EC 2.3.1.199), encoded by YALI0B20196g. PMID 22345606. Reaction included due to bidirectional BLAST with S. cerevisiae gene, added by getModelFromHomology
- H+ + 3-oxotetradecanoyl-CoA + NADPH → NADP(+) + (S)-3-hydroxytetradecanoyl-CoA in the endoplasmic reticulum membrane. B-ketoacyl-CoA reductase ((S)-3-hydroxytetradecanoyl-CoA) (EC 1.1.1.330), encoded by YALI0A06787g. PMID 22345606. Reaction included due to orthology and bidirectional BLAST with S. cerevisiae gene, added by getModelFromHomology
- (S)-3-hydroxytetradecanoyl-CoA ⇌ H2O + trans-tetradec-2-enoyl-CoA in the endoplasmic reticulum membrane. B-hydroxyacyl-CoA dehydratase (trans-tetradec-2-enoyl-CoA) (EC 4.2.1.134), encoded by YALI0F11935g. PMID 22345606. Reaction included due to orthology with S. cerevisiae gene, added by getModelFromHomology
- H+ + NADPH + trans-tetradec-2-enoyl-CoA → myristoyl-CoA + NADP(+) in the endoplasmic reticulum membrane. trans-2-enoyl-CoA reductase (n-C14:0CoA) (EC 1.3.1.93), encoded by YALI0A04983g. PMID 22345606. Reaction included due to orthology with S. cerevisiae gene, added by getModelFromHomology
- malonyl-CoA + H+ + myristoyl-CoA → CO2 + CoA + 3-oxopalmitoyl-CoA in the endoplasmic reticulum membrane. elongase I (3-oxopalmitoyl-CoA) (EC 2.3.1.199), encoded by YALI0B20196g. PMID 22345606. Reaction included due to bidirectional BLAST with S. cerevisiae gene, added by getModelFromHomology
- H+ + 3-oxopalmitoyl-CoA + NADPH → NADP(+) + (S)-3-hydroxypalmitoyl-CoA in the endoplasmic reticulum membrane. B-ketoacyl-CoA reductase ((S)-3-hydroxypalmitoyl-CoA) (EC 1.1.1.330), encoded by YALI0A06787g. PMID 22345606. Reaction included due to orthology and bidirectional BLAST with S. cerevisiae gene, added by getModelFromHomology
- (S)-3-hydroxypalmitoyl-CoA ⇌ H2O + trans-hexadec-2-enoyl-CoA in the endoplasmic reticulum membrane. B-hydroxyacyl-CoA dehydratase (trans-hexadec-2-enoyl-CoA) (EC 4.2.1.134), encoded by YALI0F11935g. PMID 22345606. Reaction included due to orthology with S. cerevisiae gene, added by getModelFromHomology
- H+ + NADPH + trans-hexadec-2-enoyl-CoA → palmitoyl-CoA + NADP(+) in the endoplasmic reticulum membrane. trans-2-enoyl-CoA reductase (n-C16:0CoA) (EC 1.3.1.93), encoded by YALI0A04983g. PMID 22345606. Reaction included due to orthology with S. cerevisiae gene, added by getModelFromHomology
- malonyl-CoA + H+ + palmitoyl-CoA → CO2 + CoA + 3-oxooctadecanoyl-CoA in the endoplasmic reticulum membrane. elongase II (3-oxooctadecanoyl-CoA) (EC 2.3.1.199), encoded by YALI0B20196g. PMID 22345606. Reaction included due to bidirectional BLAST with S. cerevisiae gene, added by getModelFromHomology
- H+ + 3-oxooctadecanoyl-CoA + NADPH → NADP(+) + 3-hydroxyoctadecanoyl-CoA in the endoplasmic reticulum membrane. B-ketoacyl-CoA reductase (3-hydroxyoctadecanoyl-CoA) (EC 1.1.1.330), encoded by YALI0A06787g. PMID 22345606. Reaction included due to orthology and bidirectional BLAST with S. cerevisiae gene, added by getModelFromHomology
- 3-hydroxyoctadecanoyl-CoA ⇌ H2O + trans-octadec-2-enoyl-CoA in the endoplasmic reticulum membrane. B-hydroxyacyl-CoA dehydratase (trans-octadec-2-enoyl-CoA) (EC 4.2.1.134), encoded by YALI0F11935g. PMID 22345606. Reaction included due to orthology with S. cerevisiae gene, added by getModelFromHomology
- H+ + NADPH + trans-octadec-2-enoyl-CoA → stearoyl-CoA + NADP(+) in the endoplasmic reticulum membrane. trans-2-enoyl-CoA reductase (n-C18:0CoA) (EC 1.3.1.93), encoded by YALI0A04983g. PMID 22345606. Reaction included due to orthology with S. cerevisiae gene, added by getModelFromHomology
- malonyl-CoA + H+ + stearoyl-CoA → CO2 + CoA + 3-oxoicosanoyl-CoA in the endoplasmic reticulum membrane. elongase II or III (3-oxoicosanoyl-CoA) (EC 2.3.1.199), encoded by YALI0B20196g. PMID 22345606. Reaction included due to orthology and bidirectional BLAST with S. cerevisiae gene, added by getModelFromHomology
- H+ + 3-oxoicosanoyl-CoA + NADPH → NADP(+) + 3-hydroxyicosanoyl-CoA in the endoplasmic reticulum membrane. B-ketoacyl-CoA reductase (3-hydroxyicosanoyl-CoA) (EC 1.1.1.330), encoded by YALI0A06787g. PMID 22345606. Reaction included due to orthology and bidirectional BLAST with S. cerevisiae gene, added by getModelFromHomology
- 3-hydroxyicosanoyl-CoA ⇌ H2O + trans-icos-2-enoyl-CoA in the endoplasmic reticulum membrane. B-hydroxyacyl-CoA dehydratase (trans-icos-2-enoyl-CoA) (EC 4.2.1.134), encoded by YALI0F11935g. PMID 22345606. Reaction included due to orthology with S. cerevisiae gene, added by getModelFromHomology
- H+ + NADPH + trans-icos-2-enoyl-CoA → icosanoyl-CoA + NADP(+) in the endoplasmic reticulum membrane. trans-2-enoyl-CoA reductase (n-C20:0CoA) (EC 1.3.1.93), encoded by YALI0A04983g. PMID 22345606. Reaction included due to orthology with S. cerevisiae gene, added by getModelFromHomology
- malonyl-CoA + H+ + icosanoyl-CoA → CO2 + CoA + 3-oxodocosanoyl-CoA in the endoplasmic reticulum membrane. elongase II or III (3-oxodocosanoyl-CoA) (EC 2.3.1.199), encoded by YALI0B20196g. PMID 22345606. Reaction included due to orthology and bidirectional BLAST with S. cerevisiae gene, added by getModelFromHomology
- H+ + 3-oxodocosanoyl-CoA + NADPH → NADP(+) + 3-hydroxydocosanoyl-CoA in the endoplasmic reticulum membrane. B-ketoacyl-CoA reductase (3-hydroxydocosanoyl-CoA) (EC 1.1.1.330), encoded by YALI0A06787g. PMID 22345606. Reaction included due to orthology and bidirectional BLAST with S. cerevisiae gene, added by getModelFromHomology
- 3-hydroxydocosanoyl-CoA ⇌ H2O + trans-docos-2-enoyl-CoA in the endoplasmic reticulum membrane. B-hydroxyacyl-CoA dehydratase (trans-docos-2-enoyl-CoA) (EC 4.2.1.134), encoded by YALI0F11935g. PMID 22345606. Reaction included due to orthology with S. cerevisiae gene, added by getModelFromHomology
- H+ + NADPH + trans-docos-2-enoyl-CoA → docosanoyl-CoA + NADP(+) in the endoplasmic reticulum membrane. trans-2-enoyl-CoA reductase (n-C22:0CoA) (EC 1.3.1.93), encoded by YALI0A04983g. PMID 22345606. Reaction included due to orthology with S. cerevisiae gene, added by getModelFromHomology
- malonyl-CoA + H+ + docosanoyl-CoA → CO2 + CoA + 3-oxotetracosanoyl-CoA in the endoplasmic reticulum membrane. elongase II or III (3-oxotetracosanoyl-CoA) (EC 2.3.1.199), encoded by YALI0B20196g. PMID 22345606. Reaction included due to orthology and bidirectional BLAST with S. cerevisiae gene, added by getModelFromHomology
- H+ + 3-oxotetracosanoyl-CoA + NADPH → NADP(+) + 3-hydroxytetracosanoyl-CoA in the endoplasmic reticulum membrane. B-ketoacyl-CoA reductase (3-hydroxytetracosanoyl-CoA) (EC 1.1.1.330), encoded by YALI0A06787g. PMID 22345606. Reaction included due to orthology and bidirectional BLAST with S. cerevisiae gene, added by getModelFromHomology
- 3-hydroxytetracosanoyl-CoA ⇌ H2O + trans-tetracos-2-enoyl-CoA in the endoplasmic reticulum membrane. B-hydroxyacyl-CoA dehydratase (trans-tetracos-2-enoyl-CoA) (EC 4.2.1.134), encoded by YALI0F11935g. PMID 22345606. Reaction included due to orthology with S. cerevisiae gene, added by getModelFromHomology
- H+ + NADPH + trans-tetracos-2-enoyl-CoA → tetracosanoyl-CoA + NADP(+) in the endoplasmic reticulum membrane. trans-2-enoyl-CoA reductase (n-C24:0CoA) (EC 1.3.1.93), encoded by YALI0A04983g. PMID 22345606. Reaction included due to orthology with S. cerevisiae gene, added by getModelFromHomology
- malonyl-CoA + H+ + tetracosanoyl-CoA → CO2 + CoA + 3-oxohexacosanoyl-CoA in the endoplasmic reticulum membrane. elongase III (3-oxohexacosanoyl-CoA) (EC 2.3.1.199), encoded by YALI0B20196g. PMID 22345606. Reaction included due to orthology and bidirectional BLAST with S. cerevisiae gene, added by getModelFromHomology
- H+ + 3-oxohexacosanoyl-CoA + NADPH → NADP(+) + (S)-3-hydroxyhexacosanoyl-CoA in the endoplasmic reticulum membrane. B-ketoacyl-CoA reductase ((S)-3-hydroxyhexacosanoyl-CoA) (EC 1.1.1.330), encoded by YALI0A06787g. PMID 22345606. Reaction included due to orthology and bidirectional BLAST with S. cerevisiae gene, added by getModelFromHomology
- (S)-3-hydroxyhexacosanoyl-CoA ⇌ H2O + trans-hexacos-2-enoyl-CoA in the endoplasmic reticulum membrane. B-hydroxyacyl-CoA dehydratase (trans-hexacos-2-enoyl-CoA) (EC 4.2.1.134), encoded by YALI0F11935g. PMID 22345606. Reaction included due to orthology with S. cerevisiae gene, added by getModelFromHomology
- H+ + NADPH + trans-hexacos-2-enoyl-CoA → NADP(+) + hexacosanoyl-CoA in the endoplasmic reticulum membrane. trans-2-enoyl-CoA reductase (n-C26:0CoA) (EC 1.3.1.93), encoded by YALI0A04983g. PMID 22345606. Reaction included due to orthology with S. cerevisiae gene, added by getModelFromHomology
- H2O + palmitoleoyl-CoA → CoA + H+ + palmitoleate in the peroxisome. peroxisomal acyl-CoA thioesterase (16:1) (EC 3.1.2.2), encoded by YALI0F14729g. PMID 16490786. Reaction included due to orthology with S. cerevisiae gene, added by getModelFromHomology
- H2O + oleoyl-CoA → CoA + H+ + oleate in the peroxisome. peroxisomal acyl-CoA thioesterase (18:1) (EC 3.1.2.2), encoded by YALI0F14729g. PMID 16490786. Reaction included due to orthology with S. cerevisiae gene, added by getModelFromHomology
- oxygen + palmitoleoyl-CoA → hydrogen peroxide + trans-2,cis-9-hexadecadienoyl-CoA in the peroxisome. acyl-CoA oxidase (palmitoleoyl-CoA) (EC 1.3.3.6), encoded by YALI0E32835g or YALI0E06567g or YALI0D24750g or YALI0C23859g or YALI0E27654g or YALI0F10857g. PMID 12697341. POX2, POX4, POX5
- oleoyl-CoA + oxygen → hydrogen peroxide + trans-2,cis-9-octadecadienoyl-CoA in the peroxisome. acyl-CoA oxidase (oleoyl-CoA) (EC 1.3.3.6), encoded by YALI0E32835g or YALI0E06567g or YALI0D24750g or YALI0C23859g or YALI0E27654g or YALI0F10857g. PMID 12697341. POX2, POX4, POX5
- CoA + acetoacetyl-CoA → 2 acetyl-CoA in the peroxisome. acetyl-CoA C-acyltransferase (acetyl-CoA) (EC 2.3.1.16), encoded by YALI0E18568g. PMID 12697341. Reaction included due to orthology and bidirectional BLAST with S. cerevisiae gene, added by getModelFromHomology
- CoA + 3-oxohexanoyl-CoA → acetyl-CoA + butanoyl-CoA in the peroxisome. acetyl-CoA C-acyltransferase (butanoyl-CoA) (EC 2.3.1.16), encoded by YALI0E18568g. PMID 12697341. Reaction included due to orthology and bidirectional BLAST with S. cerevisiae gene, added by getModelFromHomology
- H2O + butanoyl-CoA → CoA + H+ + butyrate in the peroxisome. peroxisomal acyl-CoA thioesterase (4:0) (EC 3.1.2.2), encoded by YALI0F14729g. PMID 16490786. Reaction included due to orthology with S. cerevisiae gene, added by getModelFromHomology
- oxygen + butanoyl-CoA → hydrogen peroxide + trans-but-2-enoyl-CoA in the peroxisome. acyl-CoA oxidase (butanoyl-CoA) (EC 1.3.3.6), encoded by YALI0D24750g or YALI0D27654g or YALI0C23859g. PMID 12697341. POX3, POX4, POX5
- CoA + 3-oxooctanoyl-CoA → acetyl-CoA + hexanoyl-CoA in the peroxisome. acetyl-CoA C-acyltransferase (hexanoyl-CoA) (EC 2.3.1.16), encoded by YALI0E18568g. PMID 12697341. Reaction included due to orthology and bidirectional BLAST with S. cerevisiae gene, added by getModelFromHomology
- H2O + hexanoyl-CoA → CoA + H+ + hexanoate in the peroxisome. peroxisomal acyl-CoA thioesterase (6:0) (EC 3.1.2.2), encoded by YALI0F14729g. PMID 16490786. Reaction included due to orthology with S. cerevisiae gene, added by getModelFromHomology
- oxygen + hexanoyl-CoA → hydrogen peroxide + trans-hex-2-enoyl-CoA in the peroxisome. acyl-CoA oxidase (hexanoyl-CoA) (EC 1.3.3.6), encoded by YALI0D24750g or YALI0D27654g or YALI0C23859g. PMID 12697341. POX3, POX4, POX5
- CoA + 3-oxoicosanoyl-CoA → acetyl-CoA + stearoyl-CoA in the peroxisome. acetyl-CoA C-acyltransferase (stearoyl-CoA) (EC 2.3.1.16), encoded by YALI0E18568g. PMID 12697341. Reaction included due to orthology and bidirectional BLAST with S. cerevisiae gene, added by getModelFromHomology
- oxygen + stearoyl-CoA → hydrogen peroxide + trans-octadec-2-enoyl-CoA in the peroxisome. acyl-CoA oxidase (octadecanoyl-CoA) (EC 1.3.3.6), encoded by YALI0D24750g.
- H2O + stearoyl-CoA → CoA + H+ + stearate in the peroxisome. peroxisomal acyl-CoA thioesterase (EC 3.1.2.2), encoded by YALI0F14729g. PMID 10092594. KEGG R08174. Reaction included due to orthology with S. cerevisiae gene, added by getModelFromHomology
- CoA + 3-oxodocosanoyl-CoA → acetyl-CoA + icosanoyl-CoA in the peroxisome. acetyl-CoA C-acyltransferase (icosanoyl-CoA) (EC 2.3.1.16), encoded by YALI0E18568g. PMID 12697341. Reaction included due to orthology and bidirectional BLAST with S. cerevisiae gene, added by getModelFromHomology
- oxygen + icosanoyl-CoA → hydrogen peroxide + trans-icos-2-enoyl-CoA in the peroxisome. acyl-CoA oxidase (icosanoyl-CoA) (EC 1.3.3.6), encoded by YALI0E32835g or YALI0E06567g or YALI0D24750g or YALI0C23859g or YALI0E27654g or YALI0F10857g. PMID 12697341. POX2, POX4, POX5
- CoA + 3-oxotetracosanoyl-CoA → acetyl-CoA + docosanoyl-CoA in the peroxisome. acetyl-CoA C-acyltransferase (docosanoyl-CoA) (EC 2.3.1.16), encoded by YALI0E18568g. PMID 12697341. Reaction included due to orthology and bidirectional BLAST with S. cerevisiae gene, added by getModelFromHomology
- oxygen + docosanoyl-CoA → hydrogen peroxide + trans-docos-2-enoyl-CoA in the peroxisome. acyl-CoA oxidase (docosanoyl-CoA) (EC 1.3.3.6), encoded by YALI0E32835g or YALI0E06567g or YALI0D24750g or YALI0C23859g or YALI0E27654g or YALI0F10857g. PMID 12697341. POX2, POX4, POX5
- CoA + 3-oxo-cis-hexadec-9-enoyl-CoA → acetyl-CoA + cis-tetradec-7-enoyl-CoA in the peroxisome. acetyl-CoA C-acyltransferase (cis-tetradec-7-enoyl-CoA) (EC 2.3.1.16), encoded by YALI0E18568g. PMID 12697341. Reaction included due to orthology and bidirectional BLAST with S. cerevisiae gene, added by getModelFromHomology
- oxygen + cis-tetradec-7-enoyl-CoA → hydrogen peroxide + trans-2,cis-7-tetradecadienoyl-CoA in the peroxisome. acyl-CoA oxidase (cis-tetradec-7-enoyl-CoA) (EC 1.3.3.6), encoded by YALI0E32835g or YALI0E06567g or YALI0D24750g or YALI0C23859g or YALI0E27654g or YALI0F10857g. PMID 12697341. POX2, POX4, POX5
- CoA + 3-oxo-cis-tetradec-7-enoyl-CoA → acetyl-CoA + cis-dodec-5-enoyl-CoA in the peroxisome. acetyl-CoA C-acyltransferase (cis-dodec-5-enoyl-CoA) (EC 2.3.1.16), encoded by YALI0E18568g. PMID 12697341. Reaction included due to orthology and bidirectional BLAST with S. cerevisiae gene, added by getModelFromHomology
- oxygen + cis-dodec-5-enoyl-CoA → hydrogen peroxide + trans-2,cis-5-dodecadienoyl-CoA in the peroxisome. acyl-CoA oxidase (cis-dodec-5-enoyl-CoA) (EC 1.3.3.6), encoded by YALI0E32835g or YALI0E06567g or YALI0D24750g or YALI0C23859g or YALI0E27654g or YALI0F10857g. PMID 12697341. POX2, POX4, POX5
- CoA + 3-oxo-cis-dodec-5-enoyl-CoA → acetyl-CoA + cis-dec-3-enoyl-CoA in the peroxisome. acetyl-CoA C-acyltransferase (cis-dec-3-enoyl-CoA) (EC 2.3.1.16), encoded by YALI0E18568g. PMID 12697341. Reaction included due to orthology and bidirectional BLAST with S. cerevisiae gene, added by getModelFromHomology
- CoA + 3-oxo-cis-octadec-9-enoyl-CoA → acetyl-CoA + cis-hexadec-7-enoyl-CoA in the peroxisome. acetyl-CoA C-acyltransferase (cis-hexadec-7-enoyl-CoA) (EC 2.3.1.16), encoded by YALI0E18568g. PMID 12697341. Reaction included due to orthology and bidirectional BLAST with S. cerevisiae gene, added by getModelFromHomology
- oxygen + cis-hexadec-7-enoyl-CoA → hydrogen peroxide + trans-2,cis-7-hexadecadienoyl-CoA in the peroxisome. acyl-CoA oxidase (cis-hexadec-7-enoyl-CoA) (EC 1.3.3.6), encoded by YALI0E32835g or YALI0E06567g or YALI0D24750g or YALI0C23859g or YALI0E27654g or YALI0F10857g. PMID 12697341. POX2, POX4, POX5
- CoA + 3-oxo-cis-hexadec-7-enoyl-CoA → acetyl-CoA + cis-tetradec-5-enoyl-CoA in the peroxisome. acetyl-CoA C-acyltransferase (cis-tetradec-5-enoyl-CoA) (EC 2.3.1.16), encoded by YALI0E18568g. PMID 12697341. Reaction included due to orthology and bidirectional BLAST with S. cerevisiae gene, added by getModelFromHomology
- oxygen + cis-tetradec-5-enoyl-CoA → hydrogen peroxide + trans-2,cis-5-tetradecadienoyl-CoA in the peroxisome. acyl-CoA oxidase (cis-tetradec-5-enoyl-CoA) (EC 1.3.3.6), encoded by YALI0E32835g or YALI0E06567g or YALI0D24750g or YALI0C23859g or YALI0E27654g or YALI0F10857g. PMID 12697341. POX2, POX4, POX5
- CoA + 3-oxo-cis-tetradec-5-enoyl-CoA → acetyl-CoA + cis-dodec-3-enoyl-CoA in the peroxisome. acetyl-CoA C-acyltransferase (cis-dodec-3-enoyl-CoA) (EC 2.3.1.16), encoded by YALI0E18568g. PMID 12697341. Reaction included due to orthology and bidirectional BLAST with S. cerevisiae gene, added by getModelFromHomology
- raffinose → D-fructose + melibiose in the extracellular. raffinose invertase (EC 5.3.1.16), encoded by YALI0F05192g. PMID 4967422. Reaction included due to orthology and bidirectional BLAST with S. cerevisiae gene, added by getModelFromHomology
- CTP + diglyceride → H+ + CDP + phosphatidate in the endoplasmic reticulum membrane. DAG kinase (EC 2.7.1.174), encoded by YALI0F19052g. PMID 22345606. Reaction included due to bidirectional BLAST with S. cerevisiae gene, collapsed lipid metabolism
- H2O + 1,2-diacylglycerol 3-diphosphate → phosphate + H+ + phosphatidate in the vacuolar membrane. DGPP phosphatase (EC 3.1.3.4, 3.1.3.81), encoded by YALI0B14531g. PMID 22345606. Reaction included due to bidirectional BLAST with S. cerevisiae gene, collapsed lipid metabolism
- H2O + 1-acyl-sn-glycerol 3-phosphate → phosphate + 1-monoglyceride in the vacuolar membrane. lysoPA phosphatase, vacuolar membrane (EC 3.1.3.4, 3.1.3.81), encoded by YALI0B14531g. PMID 22345606. Reaction included due to bidirectional BLAST with S. cerevisiae gene, collapsed lipid metabolism
- H2O + phosphatidylcholine → H+ + fatty acid + 1-acylglycerophosphocholine in the lipid particle. PC phospholipase A2, lipid particle (EC 3.1.1.3), encoded by YALI0F10010g. PMID 22345606. Reaction included due to bidirectional BLAST with S. cerevisiae gene, collapsed lipid metabolism
- H2O + phosphatidylethanolamine → H+ + fatty acid + 1-acylglycerophosphoethanolamine in the lipid particle. PE phospholipase A2, lipid particle (EC 3.1.1.3), encoded by YALI0F10010g. PMID 22345606. Reaction included due to bidirectional BLAST with S. cerevisiae gene, collapsed lipid metabolism
- ATP + H2O + L-aspartate + L-glutamine → AMP + diphosphate + H+ + L-asparagine + L-glutamate in the cytoplasm. asparagine synthase (glutamine-hydrolysing) (EC 6.3.5.4), encoded by YALI0A13387g. PMID 9881155. KEGG R00578. Reaction included due to orthology and bidirectional BLAST with S. cerevisiae gene, added by getModelFromHomology
- H2O + L-asparagine ⇌ ammonium + L-aspartate in the cytoplasm. L-asparaginase (EC 3.5.1.1), no gene assigned. PMID 8026756. Added via addRxnsGenesMets()
- ATP + L-aspartate → 4-phospho-L-aspartate + ADP in the cytoplasm. aspartate kinase (EC 2.7.2.4), encoded by YALI0D11704g. PMID 9315655. KEGG R00480. Reaction included due to orthology and bidirectional BLAST with S. cerevisiae gene, added by getModelFromHomology
- 4-phospho-L-aspartate + H+ + NADPH → L-aspartate 4-semialdehyde + NADP(+) + phosphate in the cytoplasm. aspartate-semialdehyde dehydrogenase (EC 1.2.1.11), encoded by YALI0D13596g. PMID 2570346. KEGG R02291. Reaction included due to orthology and bidirectional BLAST with S. cerevisiae gene, added by getModelFromHomology
- H+ + L-aspartate 4-semialdehyde + NADH → L-homoserine + NAD in the cytoplasm. homoserine dehydrogenase (NADH) (EC 1.1.1.3), encoded by YALI0D01089g. PMID 8500624, 11341914. KEGG R01775. Reaction included due to orthology and bidirectional BLAST with S. cerevisiae gene, added by getModelFromHomology
- ATP + L-homoserine → ADP + H+ + O-phospho-L-homoserine in the cytoplasm. homoserine kinase (EC 2.7.1.39), encoded by YALI0F13453g. PMID 8973190. KEGG R01771. Reaction included due to orthology and bidirectional BLAST with S. cerevisiae gene, added by getModelFromHomology
- H2O + O-phospho-L-homoserine → L-threonine + phosphate in the cytoplasm. threonine synthase (EC 4.2.3.1), encoded by YALI0F23221g. PMID 8082795. KEGG R01466. Reaction included due to bidirectional BLAST with S. cerevisiae gene, added by getModelFromHomology
- L-threonine → 2-oxobutanoate + ammonium in the cytoplasm. L-threonine deaminase (EC 4.3.1.17, 4.3.1.19), encoded by YALI0E10307g. PMID 1628804. Reaction included due to bidirectional BLAST with S. cerevisiae gene, added by getModelFromHomology
- L-threonine → acetaldehyde + L-glycine in the cytoplasm. threonine aldolase (EC 4.1.2.48), encoded by YALI0A21417g. PMID 9151955. KEGG R00751. Reaction included due to orthology and bidirectional BLAST with S. cerevisiae gene, added by getModelFromHomology
- H+ + L-aspartate 4-semialdehyde + NADPH → L-homoserine + NADP(+) in the cytoplasm. homoserine dehydrogenase (NADP) (EC 1.1.1.3), encoded by YALI0D01089g. PMID 8500624. KEGG R01775. Reaction included due to orthology and bidirectional BLAST with S. cerevisiae gene, added by getModelFromHomology
- FAD + glycerol 3-phosphate → dihydroxyacetone phosphate + FADH2 in the mitochondrion. glycerol-3-phosphate dehydrogenase (fad) (EC 1.1.5.3), encoded by YALI0B13970g. KEGG R00848. Reaction included due to orthology and bidirectional BLAST with S. cerevisiae gene, added by getModelFromHomology
- dihydroxyacetone phosphate + H+ + NADH → glycerol 3-phosphate + NAD in the mitochondrion. glycerol-3-phosphate dehydrogenase (NAD) (EC 1.1.1.8), encoded by YALI0B02948g. KEGG R00842. Reaction included due to orthology and bidirectional BLAST with S. cerevisiae gene, added by getModelFromHomology

Subsystem: Biosynthesis of secondary metabolites